Citric Acid Cycle in Aliarcobacter butzleri RM4018
Subsystem of KBase model GCF_000014025.1, a genome-scale metabolic model of Aliarcobacter butzleri RM4018. It holds 3 reactions and 3 genes.
The model file names no subsystems; reactions are grouped by the subsystem or pathway that their identifiers have in BiGG, VMH, KEGG or MetaCyc, so a group may be only a fragment of its pathway.

reaction | equation | compartment | EC | gene rule | PMID
fumarate reductase | Fumarate + 2-Demethylmenaquinol 8 ⇌ Succinate + 2-Demethylmenaquinone 8 | cytosol | 1.3.99.1 | ABU_RS01500 or (ABU_RS01500 and ABU_RS01495) | -
fumarate reductase | Fumarate + Menaquinol 8 ⇌ Succinate + Menaquinone 8 | cytosol | 1.3.99.1 | ABU_RS01500 or (ABU_RS01500 and ABU_RS01495) | -
Malate dehydrogenase (menaquinone 8 as acceptor) | L-Malate + Menaquinone 8 → Oxaloacetate + Menaquinol 8 | cytosol | 1.1.99.16 | ABU_RS02590 | -

Genes: ABU_RS01500, ABU_RS01495, ABU_RS02590